Pathway: C5-Branched dibasic acid metabolism - Halomonas sp. SF2003
KEGG pathway haf00660
Organism: Halomonas sp. SF2003 (Prokaryotes > Bacteria > other Gammaproteobacteria > Halomonas)
Derived from the reference map by orthology, which does not show that the pathway is active here.
Class: Metabolism > Carbohydrate metabolism

Isoleucine biosynthesis, pyruvate => 2-oxobutanoate (module M00535, partly present):
1. Pyruvate => (R)-2-Methylmalate. Reaction R07399. No gene is listed for this step.
2. (R)-2-Methylmalate <=> 2-Methylmaleate. (R)-2-Methylmalate <=> 2-Methylmaleate + H2O (R03896, EC 4.2.1.35). Catalysed by 3-isopropylmalate/(R)-2-methylmalate dehydratase large subunit: leuC (C8233_06030); 3-isopropylmalate/(R)-2-methylmalate dehydratase small subunit: leuD (C8233_06025).
3. 2-Methylmaleate <=> D-erythro-3-Methylmalate. 2-Methylmaleate + H2O <=> D-erythro-3-Methylmalate (R03898, EC 4.2.1.35). Catalysed by 3-isopropylmalate/(R)-2-methylmalate dehydratase large subunit: leuC; 3-isopropylmalate/(R)-2-methylmalate dehydratase small subunit: leuD.
4. D-erythro-3-Methylmalate <=> 2-Oxobutanoate. 2-Oxobutanoate + CO2 + NADH + H+ <=> D-erythro-3-Methylmalate + NAD+ (R00994, EC 1.1.1.85). Catalysed by 3-isopropylmalate dehydrogenase: leuB (C8233_06020).

Further reactions:
* Pyruvate => Parapyruvate. Parapyruvate <=> 2 Pyruvate (R00008, EC 4.1.3.17). Catalysed by 4-hydroxy-4-methyl-2-oxoglutarate aldolase: C8233_01475.
* Pyruvate => (S)-2-Acetolactate. (S)-2-Acetolactate + CO2 <=> 2 Pyruvate (R00226, EC 2.2.1.6). Catalysed by acetolactate synthase I/II/III large subunit: C8233_01435, C8233_01515, C8233_12360; acetolactate synthase I/III small subunit: C8233_12365.
* Itaconate <=> Itaconyl-CoA. ATP + Itaconate + CoA <=> ADP + Orthophosphate + Itaconyl-CoA (R02404, EC 6.2.1.5). Catalysed by succinyl-CoA synthetase alpha subunit: C8233_08525; succinyl-CoA synthetase beta subunit: C8233_08530.
* (3S)-Citramalyl-CoA <=> Pyruvate. (3S)-Citramalyl-CoA <=> Acetyl-CoA + Pyruvate (R00237, EC 4.1.3.25). Catalysed by (S)-citramalyl-CoA lyase: C8233_01520.
